Biotin metabolism - Sulfitobacter sp. TCYB15
KEGG pathway suly00780
Organism: Sulfitobacter sp. TCYB15 (Prokaryotes > Bacteria > Alphaproteobacteria > Sulfitobacter)
The steps and any description are KEGG's general ones. This genome's genes are matched to them by orthology.
Only part of this genome's gene assignments is listed here.
Class: Metabolism > Metabolism of cofactors and vitamins

Reactions:
Malonyl-[acp] methyl ester => 3-Ketoglutaryl-[acp] methyl ester. Malonyl-[acp] methyl ester + Malonyl-[acyl-carrier protein] <=> 3-Ketoglutaryl-[acp] methyl ester + CO2 + Acyl-carrier protein (R10115, EC 2.3.1.179, 2.3.1.41). Catalysed by 3-oxoacyl-[acyl-carrier-protein] synthase I: fabB (ABM428_12440); 3-oxoacyl-[acyl-carrier-protein] synthase II: fabF (ABM428_07790).
3-Hydroxyglutaryl-[acp] methyl ester => Enoylglutaryl-[acp] methyl ester. 3-Hydroxyglutaryl-[acp] methyl ester <=> Enoylglutaryl-[acp] methyl ester + H2O (R10117, EC 4.2.1.59). Catalysed by 3-hydroxyacyl-[acyl-carrier-protein] dehydratase: fabZ (ABM428_09130).
Glutaryl-[acp] methyl ester => 3-Ketopimeloyl-[acp] methyl ester. Glutaryl-[acp] methyl ester + Malonyl-[acyl-carrier protein] <=> 3-Ketopimeloyl-[acp] methyl ester + CO2 + Acyl-carrier protein (R10119, EC 2.3.1.179, 2.3.1.41). Catalysed by 3-oxoacyl-[acyl-carrier-protein] synthase I: fabB; 3-oxoacyl-[acyl-carrier-protein] synthase II: fabF.
3-Hydroxypimeloyl-[acp] methyl ester => Enoylpimeloyl-[acp] methyl ester. 3-Hydroxypimeloyl-[acp] methyl ester <=> Enoylpimeloyl-[acp] methyl ester + H2O (R10121, EC 4.2.1.59). Catalysed by 3-hydroxyacyl-[acyl-carrier-protein] dehydratase: fabZ.
Dethiobiotin => Biotin. Dethiobiotin + Sulfur donor + 2 S-Adenosyl-L-methionine + 2 e- + 2 H+ <=> Biotin + 2 L-Methionine + 2 5'-Deoxyadenosine (R01078, EC 2.8.1.6). Catalysed by biotin synthase: bioB (ABM428_08315).
